AGORA2 Escherichia coli 101 1: Sphingolipid metabolism
Organism: Escherichia coli 101 1
13 reactions and 7 genes.

- N-Acetyl-D-galactosaminyl-1,4-beta-N-acetylneuraminyl-2,3-alpha-D- galactosyl-1,4-beta-D-glucosylceramide + H2O <-> N-acetylneuraminate + GA2 in the cytosol. N-Acetyl-D-galactosaminyl-(N-acetylneuraminyl)-D-galactosyl-D-glucosylceramide Hydrolase, encoded by WP_000871512.1.
- beta-D-Galactosyl-1,4-beta-D-glucosylceramide + N-acetylneuraminate <-> alpha-N-acetylneuraminosyl-(2->3)-beta-D-galactosyl-(1->4)-beta-D-glucosylceramide(1-) + H2O in the cytosol. (N-Acetylneuraminyl)-D-galactosyl-D-glucosylceramide hydrolase, encoded by WP_000871512.1.
- beta-D-Galactosyl-1,4-beta-D-glucosylceramide + H2O <-> D-Galactose + D-glucosyl-N-acylsphingosine in the cytosol. beta-D-Galactosyl-1,4-beta-D-glucosylceramide galactohydrolase, encoded by EC1011_RS14470.
- beta-D-Galactosyl-1,4-beta-D-glucosylceramide + H2O <-> beta D-Galactose + D-glucosyl-N-acylsphingosine in the cytosol. beta-D-Galactosyl-1,4-beta-D-glucosylceramide galactohydrolase, encoded by EC1011_RS14470.
- ceramide 1-phosphate(2-) + H2O -> N-acylsphingosine + phosphate in the cytosol. Phosphatidate Phosphatase (EC 3.1.3.4), encoded by WP_001301338.1.
- N-acylsphingosine + Phosphatidylcholine -> diglyceride + sphingomyelin betaine in the cytosol. Sphingomyelin Synthase (Homo Sapiens), encoded by WP_000461657.1.
- H2O + sphingomyelin betaine -> choline phosphate(1-) + N-acylsphingosine + H+ in the cytosol. Sphingomyelin Phosphodiesterase (EC 3.1.4.12), encoded by EC1011_RS12070.
- Phosphodimethylethanolamine + S-Adenosyl-L-methionine <-> S-Adenosyl-L-homocysteine + choline phosphate(1-) in the cytosol. S-Adenosyl-L-Methionine:Phosphodimethylethanolamine N-Methyltransferase (EC 2.1.1.103), encoded by WP_000139082.1.
- N-methylethanolaminium phosphate(1-) + S-Adenosyl-L-methionine <-> Phosphodimethylethanolamine + S-Adenosyl-L-homocysteine + 2 H+ in the cytosol. S-Adenosyl-L-Methionine:Methylethanolamine Phosphate N-Methyltransferase (EC 2.1.1.103), encoded by WP_000139082.1.
- H2O + sphingosine 1-phosphate(1-) -> phosphate + sphingosine(1+) in the cytosol. Phosphatidate Phosphatase (EC 3.1.3.4), encoded by WP_001301338.1.
- N-acetylneuraminosyl-D-galactosyl-N-acetyl-D-galactosaminyl-(N-acetylneuraminosyl)-D-galactosyl-D-glucosylceramide dianion + H2O -> N-acetylneuraminate + ganglioside GM1 in the cytosol. Sialidase, Cytosol (Neu2), encoded by WP_000871512.1.
- H+ + Palmitoyl-CoA (n-C16:0CoA) + L-serine -> (2S)-1-hydroxy-3-oxooctadecan-2-aminium + CO2 + CoA in the cytosol. Serine C-Palmitoyltransferase (EC 2.3.1.50), encoded by WP_000184830.1.
- H2O + (2S,3R)-2-azaniumyl-3-hydroxyoctadecyl phosphate -> phosphate + sphinganine(1+) in the cytosol. 3-Sn-Phosphatidate Phosphohydrolase Sphingolipid Metabolism (EC 3.1.3.4), encoded by WP_001301338.1.

Genes: WP_000871512.1, EC1011_RS14470, WP_001301338.1, EC1011_RS12070, WP_000184830.1, WP_000461657.1, WP_000139082.1